Citric acid cycle in Streptococcus infantis SK970
Subsystem of AGORA2 Streptococcus infantis SK970, a genome-scale metabolic model of Streptococcus infantis SK970, version 2.01. It holds 3 reactions and 2 genes.

1. fumarate reductase (FRD3), EC 1.3.99.1
   2-Demethylmenaquinol 8 + Fumarate → 2-Demethylmenaquinone 8 + Succinate  (cytosol)

2. fumarate reductase (FRD7), EC 1.3.99.1
   Fumarate + Ubiquinol-8 → Ubiquinone-8 + Succinate  (cytosol)

3. ITP oxaloacetate carboxy lyase adding ITP phosphoenolpyruvate forming, irreversible (OAACLi)
   ITP(3-) + Oxaloacetate → CO2 + IDP(3-) + Phosphoenolpyruvate  (cytosol)
   Genes: HMPREF9954_RS06975 or WP_006154428.1